Clostridium difficile 630 (csbl/Jenior_CdifficileGENRE_2021): Propanoate metabolism
Organism: Clostridioides difficile 630
9 reactions and 10 genes.
The model file names no subsystems; reactions are grouped by the subsystem or pathway that their identifiers have in BiGG, VMH, KEGG or MetaCyc, so a group may be only a fragment of its pathway.

reaction | equation | compartment | EC | gene rule | PMID
(S)-2-Methyl-3-oxopropanoyl-CoA:pyruvate carboxyltransferase | Pyruvate + D-methylmalonyl-CoA <-> Oxaloacetate + Propionyl-CoA | cytosol | 2.1.3.1 | 272563_._8_._peg_._202 | -
Malonyl-CoA:pyruvate carboxytransferase | Pyruvate + Malonyl-CoA <-> Acetyl-CoA + Oxaloacetate | cytosol | 2.1.3.1 | 272563_._8_._peg_._202 | -
propanoyl-CoA:formate C-propanoyltransferase | CoA + 2-Oxobutyrate <-> Formate + Propionyl-CoA | cytosol | 2.3.1.-, 2.3.1.54 | 272563_._8_._peg_._1175 or 272563_._8_._peg_._3435 or 272563_._8_._peg_._796 | -
Propanoate:CoA ligase (ADP-forming) | ADP + Phosphate + Propionyl-CoA -> ATP + CoA + Propionate | cytosol | 6.2.1.13 | CD630_01120 | -
3-oxopropanoate:NADP+ oxidoreductase (CoA-malonylating) | NADP + CoA + 3-Oxopropanoate <-> NADPH + H+ + Malonyl-CoA | cytosol | 1.2.1.-, 1.2.1.18, 1.2.1.75 | 272563_._8_._peg_._3377 | -
glycerone-phosphate phosphate-lyase (methylglyoxal-forming) | Glycerone-phosphate -> Phosphate + 2-Oxopropanal | cytosol | 4.2.3.3 | 272563_._8_._peg_._1211 | -
ATP:propanoate phosphotransferase | ADP + Propionyl phosphate -> ATP + Propionate | cytosol | 2.7.2.1, 2.7.2.15 | 272563_._8_._peg_._1233 | -
Propane-1,3-diol:NAD+ 1-oxidoreductase | NADH + H+ + Propanal <-> NAD + Optal | cytosol | 1.1.1.1, 1.1.1.202 | 272563_._8_._peg_._294 | -
2-Hydroxybutyrate:NAD+ oxidoreductase | NAD + 2-Hydroxybutyrate <-> NADH + H+ + 2-Oxobutyrate | cytosol | 1.1.1.27 | 272563_._8_._peg_._2278 | -